iCTH665 (maranasgroup/iCTH669): Glycine and Serine Metabolism
Organism: an organism or community that the file does not name
4 reactions and 5 genes.
The model file names no subsystems; reactions are grouped by the subsystem or pathway that their identifiers have in BiGG, VMH, KEGG or MetaCyc, so a group may be only a fragment of its pathway.

reaction | equation | compartment | EC | gene rule | PMID
GLYAT: Glycine C-acetyltransferase | Acetyl CoA c + Glycine_c <=> L 2 Amino acetoacetate c + CoA_c | cytosol | 2.3.1.29 | GenBank_8__amino__7__oxononanoate_synthase_Clo1313_2210 | -
GHMT2r: Glycine hydroxymethyltransferase, reversible | Glycine_c + H2O_c + 5 10 Methylenetetrahydrofolate c <=> L Serine c + Tetrahydrofolate_c | cytosol | 2.1.2.1 | GenBank_Glycine_hydroxymethyltransferase_Clo1313_1155 | -
GLYCK2: Glycerate kinase | ATP_c + Glycerate_c => 2 Phospho D glycerate c + ADP_c + H plus c | cytosol | 2.7.1.31, 2.7.1.- | GenBank_glycerate_kinase_Clo1313_2359 | -
HSDxi: Homoserine dehydrogenase  NADH   irreversible | L Aspartate4 semialdehyde c + H plus c + NADH_c => L Homoserine c + NAD_c | cytosol | 1.1.1.3 | GenBank_homoserine_dehydrogenase_Clo1313_1938 or GenBank_homoserine_dehydrogenase_Clo1313_0872 | -